One subsystem of Gut microbiome atlas model msp_0573, a genome-scale metabolic model of Eggerthella lenta (metagenomic species pangenome msp_0573): 4 reactions.
The model file names no subsystems; reactions are grouped by the subsystem or pathway that their identifiers have in BiGG, VMH, KEGG or MetaCyc, so a group may be only a fragment of its pathway.

reaction | equation | compartment | EC | gene rule | PMID
Selenocystathionine L-homocysteine-lyase (deaminating) | H2O + Selenocystathionine => NH3 + Pyruvate + Selenohomocysteine | cytosol | 4.4.1.8 | - | -
Hydrogen selenide:NADP+ oxidoreductase | 3 NADPH + 3 H+ + Selenite => 3 H2O + 3 NADP + Selenide | cytosol | 1.8.1.- | - | -
ATP:selenide, water phosphotransferase | H2O + ATP + Selenide <=> Phosphate + AMP + 2 H+ + Selenophosphate | cytosol | 2.7.9.3 | - | -
selenocysteine synthase | 2 H+ + Selenophosphate + L-Seryl-tRNA(Sec) <=> Phosphate + L-Selenocysteinyl-tRNA(Sec) | cytosol | 2.9.1.1 | - | -

Subsystem: Selenocompound metabolism